One subsystem of Generic genome-scale metabolic model of Homo sapiens (QuantitativeBiology/ai-hackathon-humangem), a genome-scale metabolic model of Homo sapiens: 12 reactions and 5 genes.

1. stearoyl-CoA 9-desaturase (myristoyl-CoA), EC 1.14.19.1
   H+ + myristoyl-CoA + NADPH + O2 → (9E)-tetradecenoyl-CoA + 2 H2O + NADP+  (cytosol)
   Genes: SCD or SCD5
   MetaNetX MNXR158487

2. stearoyl-CoA 9-desaturase (myristoyl-CoA), EC 1.14.19.1
   H+ + myristoyl-CoA + NADPH + O2 → (7Z)-tetradecenoyl-CoA + 2 H2O + NADP+  (cytosol)
   Genes: SCD or SCD5

3. stearoyl-CoA 9-desaturase (myristoyl-CoA), EC 1.14.19.1
   H+ + myristoyl-CoA + NADPH + O2 → 5-tetradecenoyl-CoA + 2 H2O + NADP+  (cytosol)
   Genes: SCD or SCD5
   MetaNetX MNXR158489

4. stearoyl-CoA 9-desaturase (palmitoyl-CoA), EC 1.14.19.1
   H+ + NADPH + O2 + palmitoyl-CoA → 2 H2O + NADP+ + palmitoleoyl-CoA  (cytosol)
   Genes: SCD or SCD5
   MetaNetX MNXR190898

5. stearoyl-CoA 9-desaturase (palmitoyl-CoA), EC 1.14.19.1
   H+ + NADPH + O2 + palmitoyl-CoA → 7-hexadecenoyl-CoA + 2 H2O + NADP+  (cytosol)
   Genes: SCD or SCD5
   MetaNetX MNXR158490

6. stearoyl-CoA 9-desaturase (stearoyl-CoA), EC 1.14.19.1
   H+ + NADPH + O2 + stearoyl-CoA → (13Z)-octadecenoyl-CoA + 2 H2O + NADP+  (cytosol)
   Genes: SCD or SCD5

7. stearoyl-CoA 9-desaturase (stearoyl-CoA), EC 1.14.19.1
   H+ + NADPH + O2 + stearoyl-CoA → cis-vaccenoyl-CoA + 2 H2O + NADP+  (cytosol)
   Genes: SCD or SCD5

8. stearoyl-CoA 9-desaturase (stearoyl-CoA), EC 1.14.19.1
   H+ + NADPH + O2 + stearoyl-CoA → 2 H2O + NADP+ + oleoyl-CoA  (cytosol)
   Genes: SCD or SCD5
   Rhea 37971; KEGG R12048; MetaNetX MNXR197329

9. fatty acid desaturase (oleoyl-CoA), EC 1.14.19.-
   H+ + NADPH + O2 + oleoyl-CoA → (6Z,9Z)-octadecadienoyl-CoA + 2 H2O + NADP+  (cytosol)
   Genes: FADS2 or FADS1 or FADS3

10. stearoyl-CoA 9-desaturase (stearoyl-CoA), EC 1.14.19.1
   H+ + NADPH + O2 + stearoyl-CoA → (9E)-octadecenoyl-CoA + 2 H2O + NADP+  (cytosol)
   Genes: SCD or SCD5

11. stearoyl-CoA 9-desaturase (stearoyl-CoA), EC 1.14.19.1
   H+ + NADPH + O2 + stearoyl-CoA → (7Z)-octadecenoyl-CoA + 2 H2O + NADP+  (cytosol)
   Genes: SCD or SCD5
   MetaNetX MNXR158495

12. fatty acid desaturase ((8Z,11Z)-eicosadienoyl-CoA), EC 1.14.19.-
   (8Z,11Z)-eicosadienoyl-CoA + H+ + NADPH + O2 → (5Z,8Z,11Z)-eicosatrienoyl-CoA + 2 H2O + NADP+  (cytosol)
   Genes: FADS2 or FADS1 or FADS3

Subsystem: Fatty acid desaturation (even-chain)